AGORA2 Escherichia coli E24377A: Transport, periplasmatic (part 5 of 6)
Organism: Escherichia coli E24377A
1163 reactions.

- D-Mannitol [extracellular space] ⇌ D-Mannitol [periplasm]. D-Mannitol diffusion extracellular to periplasm, no gene assigned.
- D-Mannitol [periplasm] + Phosphoenolpyruvate [cytosol] → D-Mannitol 1-phosphate [cytosol] + Pyruvate [cytosol]. mannitol transport via PEP:Pyr PTS, periplasmatic, no gene assigned.
- 3-(n-Morpholino)Propanesulfonic Acid [extracellular space] ⇌ 3-(n-Morpholino)Propanesulfonic Acid [periplasm]. 3-(n-Morpholino)Propanesulfonic Acid diffusion extracellular to periplasm, no gene assigned.
- ATP [cytosol] + Water [cytosol] + 3-(n-Morpholino)Propanesulfonic Acid [periplasm] → ADP [cytosol] + proton [cytosol] + 3-(n-Morpholino)Propanesulfonic Acid [cytosol] + hydrogenphosphate [cytosol]. MOPS transport via ABC system, periplasmatic, no gene assigned.
- Menaquinone 7 [cytosol] → Menaquinone 7 [periplasm]. Menaquinone 7 secretion, periplasmatic, no gene assigned.
- Menaquinone 7 [extracellular space] ⇌ Menaquinone 7 [periplasm]. Menaquinone 7 diffusion extracellular to periplasm, no gene assigned.
- Morphine 3-Glucuronide [extracellular space] ⇌ Morphine 3-Glucuronide [periplasm]. Morphine 3-Glucuronide diffusion extracellular to periplasm, no gene assigned.
- proton [periplasm] + Morphine 3-Glucuronide [periplasm] → proton [cytosol] + Morphine 3-Glucuronide [cytosol]. Glucuronate transport in via proton symport Morphine 3-Glucuronide, periplasmatic, no gene assigned.
- Morphine 6-Glucuronide [extracellular space] ⇌ Morphine 6-Glucuronide [periplasm]. Morphine 6-Glucuronide diffusion extracellular to periplasm, no gene assigned.
- proton [periplasm] + Morphine 6-Glucuronide [periplasm] → proton [cytosol] + Morphine 6-Glucuronide [cytosol]. Glucuronate transport in via proton symport Morphine 6-Glucuronide, periplasmatic, no gene assigned.
- Morphine [cytosol] → Morphine [periplasm]. beta-glucuronidase reaction product export Morphine, periplasmatic, no gene assigned.
- Morphine [extracellular space] ⇌ Morphine [periplasm]. Morphine diffusion extracellular to periplasm, no gene assigned.
- methanesulfonate [extracellular space] ⇌ methanesulfonate [periplasm]. methanesulfonate diffusion extracellular to periplasm, no gene assigned.
- ATP [cytosol] + Water [cytosol] + methanesulfonate [periplasm] → ADP [cytosol] + proton [cytosol] + methanesulfonate [cytosol] + hydrogenphosphate [cytosol]. methanesulfonate transport via ABC system (periplasm), periplasmatic, no gene assigned.
- 5-Methyltetrahydrofolate [cytosol] → 5-Methyltetrahydrofolate [periplasm]. Transport of Thf, Extracellular , periplasmatic, no gene assigned.
- Metronidazole Beta-D-Glucuronide [extracellular space] ⇌ Metronidazole Beta-D-Glucuronide [periplasm]. Metronidazole Beta-D-Glucuronide diffusion extracellular to periplasm, no gene assigned.
- proton [periplasm] + Metronidazole Beta-D-Glucuronide [periplasm] → proton [cytosol] + Metronidazole Beta-D-Glucuronide [cytosol]. Glucuronate transport in via proton symport Metronidazole Beta-D-Glucuronide, periplasmatic, no gene assigned.
- Metronidazole [cytosol] → Metronidazole [periplasm]. beta-glucuronidase reaction product export Metronidazole, periplasmatic, no gene assigned.
- Metronidazole [extracellular space] ⇌ Metronidazole [periplasm]. Metronidazole diffusion extracellular to periplasm, no gene assigned.
- Sodium [extracellular space] ⇌ Sodium [periplasm]. Sodium diffusion extracellular to periplasm, no gene assigned.
- proton [cytosol] + Nicotinate [cytosol] ⇌ proton [periplasm] + Nicotinate [periplasm]. Nicotinic acid transport by proton symport reversible, periplasmatic, no gene assigned.
- Nicotinate [extracellular space] ⇌ Nicotinate [periplasm]. Nicotinate diffusion extracellular to periplasm, no gene assigned.
- proton [periplasm] + Sodium [cytosol] ⇌ proton [cytosol] + Sodium [periplasm]. Sodium Proton Antiporter (H:Na Is 1:1), periplasmatic, no gene assigned.
- proton [cytosol] + Nicotinamide [cytosol] ⇌ proton [periplasm] + Nicotinamide [periplasm]. Nicotinamide transport by proton symport reversible, periplasmatic, no gene assigned.
- Nicotinamide [extracellular space] ⇌ Nicotinamide [periplasm]. Nicotinamide diffusion extracellular to periplasm, no gene assigned.
- Nitrosochloramphenicol [extracellular space] ⇌ Nitrosochloramphenicol [periplasm]. Nitrosochloramphenicol diffusion extracellular to periplasm, no gene assigned.
- Ammonium [periplasm] ⇌ Ammonium [cytosol]. Transport of Ammonium ion, periplasmatic, no gene assigned.
- Ammonium [extracellular space] ⇌ Ammonium [periplasm]. Ammonium diffusion extracellular to periplasm, no gene assigned.
- NMN [extracellular space] ⇌ NMN [periplasm]. NMN diffusion extracellular to periplasm, no gene assigned.
- NMN [periplasm] → NMN [cytosol]. NMN permease, periplasmatic, no gene assigned.
- Nitrite [extracellular space] ⇌ Nitrite [periplasm]. Nitrite diffusion extracellular to periplasm, no gene assigned.
- proton [periplasm] + Nitrite [periplasm] → proton [cytosol] + Nitrite [cytosol]. nitrite transport in via proton symport, irreversible, periplasmatic, no gene assigned.
- Nitrite [cytosol] + Nitrate [periplasm] → Nitrite [periplasm] + Nitrate [cytosol]. nitrate transport in via nitrite antiport, periplasmatic, no gene assigned.
- Nitrate [extracellular space] ⇌ Nitrate [periplasm]. Nitrate diffusion extracellular to periplasm, no gene assigned.
- ATP [cytosol] + Water [cytosol] + Nitrate [periplasm] → ADP [cytosol] + proton [cytosol] + Nitrate [cytosol] + hydrogenphosphate [cytosol]. nitrate transport via ABC system, periplasmatic (EC 3.6.3.26), no gene assigned.
- proton [periplasm] + Nitrate [periplasm] → proton [cytosol] + Nitrate [cytosol]. nitrate transport in via proton symport, periplasmatic, no gene assigned.
- Nisoldipine (M5) Glucuronide [extracellular space] ⇌ Nisoldipine (M5) Glucuronide [periplasm]. Nisoldipine (M5) Glucuronide diffusion extracellular to periplasm, no gene assigned.
- proton [periplasm] + Nisoldipine (M5) Glucuronide [periplasm] → proton [cytosol] + Nisoldipine (M5) Glucuronide [cytosol]. Glucuronate transport in via proton symport Nisoldipine (M5) Glucuronide, periplasmatic, no gene assigned.
- Nisoldipine (M5) [cytosol] → Nisoldipine (M5) [periplasm]. beta-glucuronidase reaction product export Nisoldipine (M5), periplasmatic, no gene assigned.
- Nisoldipine (M5) [extracellular space] ⇌ Nisoldipine (M5) [periplasm]. Nisoldipine (M5) diffusion extracellular to periplasm, no gene assigned.
- Norverapamil Glucuronide [extracellular space] ⇌ Norverapamil Glucuronide [periplasm]. Norverapamil Glucuronide diffusion extracellular to periplasm, no gene assigned.
- proton [periplasm] + Norverapamil Glucuronide [periplasm] → proton [cytosol] + Norverapamil Glucuronide [cytosol]. Glucuronate transport in via proton symport Norverapamil Glucuronide, periplasmatic, no gene assigned.
- Norverapamil [extracellular space] ⇌ Norverapamil [periplasm]. Norverapamil diffusion extracellular to periplasm, no gene assigned.
- Nitrazepam, Benzalin, Neozepam [extracellular space] ⇌ Nitrazepam, Benzalin, Neozepam [periplasm]. Nitrazepam, Benzalin, Neozepam diffusion extracellular to periplasm, no gene assigned.
- N-Hydroxylated Phenacetin Glucuronide [extracellular space] ⇌ N-Hydroxylated Phenacetin Glucuronide [periplasm]. N-Hydroxylated Phenacetin Glucuronide diffusion extracellular to periplasm, no gene assigned.
- N-Hydroxylated Phenacetin Glucuronide [periplasm] + proton [periplasm] → N-Hydroxylated Phenacetin Glucuronide [cytosol] + proton [cytosol]. Glucuronate transport in via proton symport N-Hydroxylated Phenacetin Glucuronide, periplasmatic, no gene assigned.
- N-Hydroxylated Phenacetin [cytosol] → N-Hydroxylated Phenacetin [periplasm]. beta-glucuronidase reaction product export N-Hydroxylated Phenacetin, periplasmatic, no gene assigned.
- N-Hydroxylated Phenacetin [extracellular space] ⇌ N-Hydroxylated Phenacetin [periplasm]. N-Hydroxylated Phenacetin diffusion extracellular to periplasm, no gene assigned.
- O2 [periplasm] → O2 [cytosol]. O2 transport in via diffusion, periplasmatic, no gene assigned.
- O2 [extracellular space] ⇌ O2 [periplasm]. O2 diffusion extracellular to periplasm, no gene assigned.
- octadecanoate (n-C18:0) [extracellular space] ⇌ octadecanoate (n-C18:0) [periplasm]. octadecanoate (n-C18:0) diffusion extracellular to periplasm, no gene assigned.
- proton [periplasm] + octadecanoate (n-C18:0) [periplasm] → proton [cytosol] + octadecanoate (n-C18:0) [cytosol]. Octadecanoate transport via proton symport, periplasmatic, no gene assigned.
- O-Desmethylepigalantamine Glucuronide [extracellular space] ⇌ O-Desmethylepigalantamine Glucuronide [periplasm]. O-Desmethylepigalantamine Glucuronide diffusion extracellular to periplasm, no gene assigned.
- proton [periplasm] + O-Desmethylepigalantamine Glucuronide [periplasm] → proton [cytosol] + O-Desmethylepigalantamine Glucuronide [cytosol]. Glucuronate transport in via proton symport O-Desmethylepigalantamine Glucuronide, periplasmatic, no gene assigned.
- O-Desmethylepigalantamine [cytosol] → O-Desmethylepigalantamine [periplasm]. beta-glucuronidase reaction product export O-Desmethylepigalantamine, periplasmatic, no gene assigned.
- O-Desmethylepigalantamine [extracellular space] ⇌ O-Desmethylepigalantamine [periplasm]. O-Desmethylepigalantamine diffusion extracellular to periplasm, no gene assigned.
- O-Desmethylgalantamine Glucuronide [extracellular space] ⇌ O-Desmethylgalantamine Glucuronide [periplasm]. O-Desmethylgalantamine Glucuronide diffusion extracellular to periplasm, no gene assigned.
- proton [periplasm] + O-Desmethylgalantamine Glucuronide [periplasm] → proton [cytosol] + O-Desmethylgalantamine Glucuronide [cytosol]. Glucuronate transport in via proton symport O-Desmethylgalantamine Glucuronide, periplasmatic, no gene assigned.
- O-Desmethylgalantamine [cytosol] → O-Desmethylgalantamine [periplasm]. beta-glucuronidase reaction product export O-Desmethylgalantamine, periplasmatic, no gene assigned.
- O-Desmethylgalantamine [extracellular space] ⇌ O-Desmethylgalantamine [periplasm]. O-Desmethylgalantamine diffusion extracellular to periplasm, no gene assigned.
- Etravarine Monohydroxylated Glucuronide (M7) [extracellular space] ⇌ Etravarine Monohydroxylated Glucuronide (M7) [periplasm]. Etravarine Monohydroxylated Glucuronide (M7) diffusion extracellular to periplasm, no gene assigned.
- proton [periplasm] + Etravarine Monohydroxylated Glucuronide (M7) [periplasm] → proton [cytosol] + Etravarine Monohydroxylated Glucuronide (M7) [cytosol]. Glucuronate transport in via proton symport Etravarine Monohydroxylated Glucuronide (M7), periplasmatic, no gene assigned.
- Etravarine Monohydroxylated (M1, M2, M3) [cytosol] → Etravarine Monohydroxylated (M1, M2, M3) [periplasm]. beta-glucuronidase reaction product export Etravarine Monohydroxylated (M1  M2  M3), periplasmatic, no gene assigned.
- Etravarine Monohydroxylated (M1, M2, M3) [extracellular space] ⇌ Etravarine Monohydroxylated (M1, M2, M3) [periplasm]. Etravarine Monohydroxylated (M1, M2, M3) diffusion extracellular to periplasm, no gene assigned.
- Phenobarbital O-Glucuronide [extracellular space] ⇌ Phenobarbital O-Glucuronide [periplasm]. Phenobarbital O-Glucuronide diffusion extracellular to periplasm, no gene assigned.
- proton [periplasm] + Phenobarbital O-Glucuronide [periplasm] → proton [cytosol] + Phenobarbital O-Glucuronide [cytosol]. Glucuronate transport in via proton symport Phenobarbital O-Glucuronide, periplasmatic, no gene assigned.
- P-Hydroxyphenobarbital [cytosol] → P-Hydroxyphenobarbital [periplasm]. beta-glucuronidase reaction product export P-Hydroxyphenobarbital, periplasmatic, no gene assigned.
- P-Hydroxyphenobarbital [extracellular space] ⇌ P-Hydroxyphenobarbital [periplasm]. P-Hydroxyphenobarbital diffusion extracellular to periplasm, no gene assigned.
- oxalate(2-) [cytosol] → oxalate(2-) [periplasm]. Oxalate secretion by diffusion, periplasmatic, no gene assigned.
- oxalate(2-) [extracellular space] ⇌ oxalate(2-) [periplasm]. oxalate(2-) diffusion extracellular to periplasm, no gene assigned.
- phenylacetate [extracellular space] ⇌ phenylacetate [periplasm]. phenylacetate diffusion extracellular to periplasm, no gene assigned.
- proton [periplasm] + phenylacetate [periplasm] ⇌ proton [cytosol] + phenylacetate [cytosol]. phenylacetate transport in via proton symporter, periplasmatic, no gene assigned.
- Lead [extracellular space] ⇌ Lead [periplasm]. Lead diffusion extracellular to periplasm, no gene assigned.
- ATP [cytosol] + Water [cytosol] + Lead [cytosol] → ADP [cytosol] + proton [cytosol] + Lead [periplasm] + hydrogenphosphate [cytosol]. Lead (Pb+2) ABC transporter, periplasmatic, no gene assigned.
- p-Cresol [extracellular space] ⇌ p-Cresol [periplasm]. p-Cresol diffusion extracellular to periplasm, no gene assigned.
- proton [periplasm] + p-Cresol [periplasm] ⇌ proton [cytosol] + p-Cresol [cytosol]. p-cresol transport via proton symport, periplasmatic, no gene assigned.
- Protoheme [extracellular space] ⇌ Protoheme [periplasm]. Protoheme diffusion extracellular to periplasm, no gene assigned.
- ATP [cytosol] + Water [cytosol] + Protoheme [periplasm] → ADP [cytosol] + proton [cytosol] + Protoheme [cytosol] + hydrogenphosphate [cytosol]. Heme transport via ABC system, periplasmatic, no gene assigned.
- L-phenylalanine [extracellular space] ⇌ L-phenylalanine [periplasm]. L-phenylalanine diffusion extracellular to periplasm, no gene assigned.
- proton [periplasm] + L-phenylalanine [periplasm] → proton [cytosol] + L-phenylalanine [cytosol]. L-phenylalanine transport via proton symport, periplasmatic, no gene assigned.
- L-phenylalanine [periplasm] ⇌ L-phenylalanine [cytosol]. Transport of L-Phenylalanine  via Diffusion, periplasmatic, no gene assigned.
- 3-(3-Hydroxyphenyl)Propionate Glucuronide [extracellular space] ⇌ 3-(3-Hydroxyphenyl)Propionate Glucuronide [periplasm]. 3-(3-Hydroxyphenyl)Propionate Glucuronide diffusion extracellular to periplasm, no gene assigned.
- proton [periplasm] + 3-(3-Hydroxyphenyl)Propionate Glucuronide [periplasm] → proton [cytosol] + 3-(3-Hydroxyphenyl)Propionate Glucuronide [cytosol]. Glucuronate transport in via proton symport 3-(3-Hydroxyphenyl)Propionate Glucuronide, periplasmatic, no gene assigned.
- p-hydroxyphenylpropionic acid [cytosol] → p-hydroxyphenylpropionic acid [periplasm]. beta-glucuronidase reaction product export 3-(3-hydroxyphenyl)propionate, periplasmatic, no gene assigned.
- p-hydroxyphenylpropionic acid [extracellular space] ⇌ p-hydroxyphenylpropionic acid [periplasm]. p-hydroxyphenylpropionic acid diffusion extracellular to periplasm, no gene assigned.
- Phenacetin Glucuronide [extracellular space] ⇌ Phenacetin Glucuronide [periplasm]. Phenacetin Glucuronide diffusion extracellular to periplasm, no gene assigned.
- proton [periplasm] + Phenacetin Glucuronide [periplasm] → proton [cytosol] + Phenacetin Glucuronide [cytosol]. Glucuronate transport in via proton symport Phenacetin Glucuronide, periplasmatic, no gene assigned.
- Pimelate [extracellular space] ⇌ Pimelate [periplasm]. Pimelate diffusion extracellular to periplasm, no gene assigned.
- Pimelate [periplasm] ⇌ Pimelate [cytosol]. pimelate transport via diffusion, reversible, periplasmatic, no gene assigned.
- ATP [cytosol] + Water [cytosol] + hydrogenphosphate [periplasm] → ADP [cytosol] + proton [cytosol] + 2 hydrogenphosphate [cytosol]. phosphate transport via ABC system, periplasmatic, no gene assigned.
- proton [periplasm] + hydrogenphosphate [periplasm] → proton [cytosol] + hydrogenphosphate [cytosol]. PIt6b irreversible, periplasmatic, no gene assigned.
- 3 Sodium [periplasm] + hydrogenphosphate [periplasm] → 3 Sodium [cytosol] + hydrogenphosphate [cytosol]. PIt7ir, periplasmatic, no gene assigned.
- hydrogenphosphate [extracellular space] ⇌ hydrogenphosphate [periplasm]. hydrogenphosphate diffusion extracellular to periplasm, no gene assigned.
- (R)-Pantothenate [extracellular space] ⇌ (R)-Pantothenate [periplasm]. (R)-Pantothenate diffusion extracellular to periplasm, no gene assigned.
- Sodium [periplasm] + (R)-Pantothenate [periplasm] → Sodium [cytosol] + (R)-Pantothenate [cytosol]. Pantothenate sodium symporter, periplasmatic, no gene assigned.
- proton [cytosol] + Propionate [cytosol] ⇌ proton [periplasm] + Propionate [periplasm]. Propionate transport via proton symport reversible, periplasmatic, no gene assigned.
- Propionate [extracellular space] ⇌ Propionate [periplasm]. propionate diffusion extracellular to periplasm, no gene assigned.
- Diphosphate [cytosol] → Diphosphate [periplasm]. Diphosphate exporter, periplasmatic, no gene assigned.
- Diphosphate [extracellular space] ⇌ Diphosphate [periplasm]. Diphosphate diffusion extracellular to periplasm, no gene assigned.
- Phenylpropanoate [extracellular space] ⇌ Phenylpropanoate [periplasm]. Phenylpropanoate diffusion extracellular to periplasm, no gene assigned.
- proton [periplasm] + Phenylpropanoate [periplasm] ⇌ proton [cytosol] + Phenylpropanoate [cytosol]. 3-phenylpropionate transport via proton symport, reversible, periplasmatic, no gene assigned.
- Probenecid Acyl Beta-D-Glucuronide [extracellular space] ⇌ Probenecid Acyl Beta-D-Glucuronide [periplasm]. Probenecid Acyl Beta-D-Glucuronide diffusion extracellular to periplasm, no gene assigned.
- proton [periplasm] + Probenecid Acyl Beta-D-Glucuronide [periplasm] → proton [cytosol] + Probenecid Acyl Beta-D-Glucuronide [cytosol]. Glucuronate transport in via proton symport Probenecid Acyl Beta-D-Glucuronide, periplasmatic, no gene assigned.
- Probenecid [cytosol] → Probenecid [periplasm]. beta-glucuronidase reaction product export Probenecid, periplasmatic, no gene assigned.
- Probenecid [extracellular space] ⇌ Probenecid [periplasm]. Probenecid diffusion extracellular to periplasm, no gene assigned.
- Prontosil Glucuronide [extracellular space] ⇌ Prontosil Glucuronide [periplasm]. Prontosil Glucuronide diffusion extracellular to periplasm, no gene assigned.
- proton [periplasm] + Prontosil Glucuronide [periplasm] → proton [cytosol] + Prontosil Glucuronide [cytosol]. Glucuronate transport in via proton symport Prontosil Glucuronide, periplasmatic, no gene assigned.
- Prontosil [cytosol] → Prontosil [periplasm]. beta-glucuronidase reaction product export Prontosil, periplasmatic, no gene assigned.
- Prontosil [extracellular space] ⇌ Prontosil [periplasm]. Prontosil diffusion extracellular to periplasm, no gene assigned.
- Propranolol Glucuronide [extracellular space] ⇌ Propranolol Glucuronide [periplasm]. Propranolol Glucuronide diffusion extracellular to periplasm, no gene assigned.
- proton [periplasm] + Propranolol Glucuronide [periplasm] → proton [cytosol] + Propranolol Glucuronide [cytosol]. Glucuronate transport in via proton symport Propranolol Glucuronide, periplasmatic, no gene assigned.
- Propranolol [cytosol] → Propranolol [periplasm]. beta-glucuronidase reaction product export Propranolol, periplasmatic, no gene assigned.
- Propranolol [extracellular space] ⇌ Propranolol [periplasm]. Propranolol diffusion extracellular to periplasm, no gene assigned.
- L-proline [extracellular space] ⇌ L-proline [periplasm]. L-proline diffusion extracellular to periplasm, no gene assigned.
- L-proline [periplasm] ⇌ L-proline [cytosol]. Transport of Proline via Pat4, periplasmatic, no gene assigned.
- ATP [cytosol] + Water [cytosol] + L-proline [periplasm] → ADP [cytosol] + proton [cytosol] + hydrogenphosphate [cytosol] + L-proline [cytosol]. L-proline transport via ABC system, periplasmatic, no gene assigned.
- proton [periplasm] + L-proline [periplasm] → proton [cytosol] + L-proline [cytosol]. L proline transport in via proton symport, periplasmatic, no gene assigned.
- Sodium [periplasm] + L-proline [periplasm] → Sodium [cytosol] + L-proline [cytosol]. Na+/Proline-L Symporter, periplasmatic, no gene assigned.
- Paroxetine Mii Glucuronide [extracellular space] ⇌ Paroxetine Mii Glucuronide [periplasm]. Paroxetine Mii Glucuronide diffusion extracellular to periplasm, no gene assigned.
- proton [periplasm] + Paroxetine Mii Glucuronide [periplasm] → proton [cytosol] + Paroxetine Mii Glucuronide [cytosol]. Glucuronate transport in via proton symport Paroxetine Mii Glucuronide, periplasmatic, no gene assigned.
- Paroxetine Mii [cytosol] → Paroxetine Mii [periplasm]. beta-glucuronidase reaction product export Paroxetine Mii, periplasmatic, no gene assigned.
- Paroxetine Mii [extracellular space] ⇌ Paroxetine Mii [periplasm]. Paroxetine Mii diffusion extracellular to periplasm, no gene assigned.
- Paroxetine Mi Glucuronide [extracellular space] ⇌ Paroxetine Mi Glucuronide [periplasm]. Paroxetine Mi Glucuronide diffusion extracellular to periplasm, no gene assigned.
- proton [periplasm] + Paroxetine Mi Glucuronide [periplasm] → proton [cytosol] + Paroxetine Mi Glucuronide [cytosol]. Glucuronate transport in via proton symport Paroxetine Mi Glucuronide, periplasmatic, no gene assigned.
- Paroxetine Mi [cytosol] → Paroxetine Mi [periplasm]. beta-glucuronidase reaction product export Paroxetine Mi, periplasmatic, no gene assigned.
- Paroxetine Mi [extracellular space] ⇌ Paroxetine Mi [periplasm]. Paroxetine Mi diffusion extracellular to periplasm, no gene assigned.
- pitavastatin-glucuronide [extracellular space] ⇌ pitavastatin-glucuronide [periplasm]. pitavastatin-glucuronide diffusion extracellular to periplasm, no gene assigned.
- proton [periplasm] + pitavastatin-glucuronide [periplasm] → proton [cytosol] + pitavastatin-glucuronide [cytosol]. Glucuronate transport in via proton symport pitavastatin-glucuronide, periplasmatic, no gene assigned.
- pitavastatin [cytosol] → pitavastatin [periplasm]. beta-glucuronidase reaction product export pitavastatin, periplasmatic, no gene assigned.
- pitavastatin [extracellular space] ⇌ pitavastatin [periplasm]. pitavastatin diffusion extracellular to periplasm, no gene assigned.
- pravastatin glucuronide [extracellular space] ⇌ pravastatin glucuronide [periplasm]. pravastatin glucuronide diffusion extracellular to periplasm, no gene assigned.
- proton [periplasm] + pravastatin glucuronide [periplasm] → proton [cytosol] + pravastatin glucuronide [cytosol]. Glucuronate transport in via proton symport pravastatin glucuronide, periplasmatic, no gene assigned.
- pravastatin [cytosol] → pravastatin [periplasm]. beta-glucuronidase reaction product export pravastatin, periplasmatic, no gene assigned.
- pravastatin [extracellular space] ⇌ pravastatin [periplasm]. pravastatin diffusion extracellular to periplasm, no gene assigned.
- Pyridoxamine [extracellular space] ⇌ Pyridoxamine [periplasm]. Pyridoxamine diffusion extracellular to periplasm, no gene assigned.
- ATP [cytosol] + Water [cytosol] + Pyridoxamine [periplasm] → ADP [cytosol] + proton [cytosol] + hydrogenphosphate [cytosol] + Pyridoxamine [cytosol]. Pyridoxamine transport via ECF transporter, periplasmatic, no gene assigned.
- Pyridoxine [extracellular space] ⇌ Pyridoxine [periplasm]. Pyridoxine diffusion extracellular to periplasm, no gene assigned.
- ATP [cytosol] + Water [cytosol] + Pyridoxine [periplasm] → ADP [cytosol] + proton [cytosol] + hydrogenphosphate [cytosol] + Pyridoxine [cytosol]. Pyridoxine transport via ECF transporter, periplasmatic, no gene assigned.
- Pyridoxal [extracellular space] ⇌ Pyridoxal [periplasm]. Pyridoxal diffusion extracellular to periplasm, no gene assigned.
- ATP [cytosol] + Water [cytosol] + Pyridoxal [periplasm] → ADP [cytosol] + proton [cytosol] + hydrogenphosphate [cytosol] + Pyridoxal [cytosol]. Pyridoxal transport via ECF transporter, periplasmatic, no gene assigned.
- Lactam N-Glucuronide Of R406 [extracellular space] ⇌ Lactam N-Glucuronide Of R406 [periplasm]. Lactam N-Glucuronide Of R406 diffusion extracellular to periplasm, no gene assigned.
- proton [periplasm] + Lactam N-Glucuronide Of R406 [periplasm] → proton [cytosol] + Lactam N-Glucuronide Of R406 [cytosol]. Glucuronate transport in via proton symport Lactam N-Glucuronide Of R406, periplasmatic, no gene assigned.
- R406 [cytosol] → R406 [periplasm]. beta-glucuronidase reaction product export R406, periplasmatic, no gene assigned.
- R406 [extracellular space] ⇌ R406 [periplasm]. R406 diffusion extracellular to periplasm, no gene assigned.
- Glucuronide R529 [extracellular space] ⇌ Glucuronide R529 [periplasm]. Glucuronide R529 diffusion extracellular to periplasm, no gene assigned.
- proton [periplasm] + Glucuronide R529 [periplasm] → proton [cytosol] + Glucuronide R529 [cytosol]. Glucuronate transport in via proton symport Glucuronide R529, periplasmatic, no gene assigned.
- R529 [cytosol] → R529 [periplasm]. beta-glucuronidase reaction product export R529, periplasmatic, no gene assigned.
- R529 [extracellular space] ⇌ R529 [periplasm]. R529 diffusion extracellular to periplasm, no gene assigned.
- R788 (Fostamatinib) [extracellular space] ⇌ R788 (Fostamatinib) [periplasm]. R788 (Fostamatinib) diffusion extracellular to periplasm, no gene assigned.
- regorafenib-N-ß-glucuronide [extracellular space] ⇌ regorafenib-N-ß-glucuronide [periplasm]. regorafenib-N-?î?Ö-glucuronide diffusion extracellular to periplasm, no gene assigned.
- proton [periplasm] + regorafenib-N-ß-glucuronide [periplasm] → proton [cytosol] + regorafenib-N-ß-glucuronide [cytosol]. Glucuronate transport in via proton symport regorafenib-glucuronide, periplasmatic, no gene assigned.
- Regorafenib [cytosol] → Regorafenib [periplasm]. beta-glucuronidase reaction product export regorafenib, periplasmatic, no gene assigned.
- Regorafenib [extracellular space] ⇌ Regorafenib [periplasm]. Regorafenib diffusion extracellular to periplasm, no gene assigned.
- Repaglinide Acyl-Beta-D-Glucuronide [extracellular space] ⇌ Repaglinide Acyl-Beta-D-Glucuronide [periplasm]. Repaglinide Acyl-Beta-D-Glucuronide diffusion extracellular to periplasm, no gene assigned.
- proton [periplasm] + Repaglinide Acyl-Beta-D-Glucuronide [periplasm] → proton [cytosol] + Repaglinide Acyl-Beta-D-Glucuronide [cytosol]. Glucuronate transport in via proton symport Repaglinide Acyl-Beta-D-Glucuronide, periplasmatic, no gene assigned.
- Repaglinide [cytosol] → Repaglinide [periplasm]. beta-glucuronidase reaction product export Repaglinide, periplasmatic, no gene assigned.
- Repaglinide [extracellular space] ⇌ Repaglinide [periplasm]. Repaglinide diffusion extracellular to periplasm, no gene assigned.
- Riboflavin [extracellular space] ⇌ Riboflavin [periplasm]. Riboflavin diffusion extracellular to periplasm, no gene assigned.
- proton [periplasm] + Riboflavin [periplasm] ⇌ proton [cytosol] + Riboflavin [cytosol]. riboflavin transport in via proton symport reversible, periplasmatic, no gene assigned.
- D-ribose [extracellular space] ⇌ D-ribose [periplasm]. D-ribose diffusion extracellular to periplasm, no gene assigned.
- ATP [cytosol] + Water [cytosol] + D-ribose [periplasm] → ADP [cytosol] + proton [cytosol] + hydrogenphosphate [cytosol] + D-ribose [cytosol]. D-ribose transport via ABC system, periplasmatic (EC 3.6.3.17), no gene assigned.
- ATP [cytosol] + Water [cytosol] + D-ribose [cytosol] → ADP [cytosol] + proton [cytosol] + hydrogenphosphate [cytosol] + D-ribose [periplasm]. D-ribose transport out via ABC system, periplasmatic, no gene assigned.
- L-Rhamnose [extracellular space] ⇌ L-Rhamnose [periplasm]. L-Rhamnose diffusion extracellular to periplasm, no gene assigned.
- proton [periplasm] + L-Rhamnose [periplasm] ⇌ proton [cytosol] + L-Rhamnose [cytosol]. L-rhamnose transport via proton symport, periplasmatic, no gene assigned.
- SKF 104557 Carbamyl Glucuronide [extracellular space] ⇌ SKF 104557 Carbamyl Glucuronide [periplasm]. SKF 104557 Carbamyl Glucuronide diffusion extracellular to periplasm, no gene assigned.
- proton [periplasm] + SKF 104557 Carbamyl Glucuronide [periplasm] → proton [cytosol] + SKF 104557 Carbamyl Glucuronide [cytosol]. Glucuronate transport in via proton symport SKF 104557 Carbamyl Glucuronide, periplasmatic, no gene assigned.
- SKF 104557 (N-Despropyl Ropinirole) [cytosol] → SKF 104557 (N-Despropyl Ropinirole) [periplasm]. beta-glucuronidase reaction product export SKF 104557  (N-Despropyl Ropinirole), periplasmatic, no gene assigned.
- SKF 104557 (N-Despropyl Ropinirole) [extracellular space] ⇌ SKF 104557 (N-Despropyl Ropinirole) [periplasm]. SKF 104557  (N-Despropyl Ropinirole) diffusion extracellular to periplasm, no gene assigned.
- SKF 96990 Glucuronide [extracellular space] ⇌ SKF 96990 Glucuronide [periplasm]. SKF 96990 Glucuronide diffusion extracellular to periplasm, no gene assigned.
- proton [periplasm] + SKF 96990 Glucuronide [periplasm] → proton [cytosol] + SKF 96990 Glucuronide [cytosol]. Glucuronate transport in via proton symport SKF 96990 Glucuronide, periplasmatic, no gene assigned.
- SKF 96990 [cytosol] → SKF 96990 [periplasm]. beta-glucuronidase reaction product export SKF 96990, periplasmatic, no gene assigned.
- SKF 96990 [extracellular space] ⇌ SKF 96990 [periplasm]. SKF 96990 diffusion extracellular to periplasm, no gene assigned.
- SKF 89124 Glucuronide [extracellular space] ⇌ SKF 89124 Glucuronide [periplasm]. SKF 89124 Glucuronide diffusion extracellular to periplasm, no gene assigned.
- proton [periplasm] + SKF 89124 Glucuronide [periplasm] → proton [cytosol] + SKF 89124 Glucuronide [cytosol]. Glucuronate transport in via proton symport SKF 89124 Glucuronide, periplasmatic, no gene assigned.
- Hydroxy Ropinirole [cytosol] → Hydroxy Ropinirole [periplasm]. beta-glucuronidase reaction product export Hydroxy Ropinirole, periplasmatic, no gene assigned.
- Hydroxy Ropinirole [extracellular space] ⇌ Hydroxy Ropinirole [periplasm]. Hydroxy Ropinirole diffusion extracellular to periplasm, no gene assigned.
- rosuvastatin-glucuronide [extracellular space] ⇌ rosuvastatin-glucuronide [periplasm]. rosuvastatin-glucuronide diffusion extracellular to periplasm, no gene assigned.
- proton [periplasm] + rosuvastatin-glucuronide [periplasm] → proton [cytosol] + rosuvastatin-glucuronide [cytosol]. Glucuronate transport in via proton symport rosuvastatin-glucuronide, periplasmatic, no gene assigned.
- rosuvastatin [cytosol] → rosuvastatin [periplasm]. beta-glucuronidase reaction product export rosuvastatin, periplasmatic, no gene assigned.
- rosuvastatin [extracellular space] ⇌ rosuvastatin [periplasm]. rosuvastatin diffusion extracellular to periplasm, no gene assigned.
- R-6-Hydroxywarfarin Glucuronate [extracellular space] ⇌ R-6-Hydroxywarfarin Glucuronate [periplasm]. R-6-Hydroxywarfarin Glucuronate diffusion extracellular to periplasm, no gene assigned.
- R-6-Hydroxywarfarin Glucuronate [periplasm] + proton [periplasm] → R-6-Hydroxywarfarin Glucuronate [cytosol] + proton [cytosol]. Glucuronate transport in via proton symport R-6-Hydroxywarfarin Glucuronate, periplasmatic, no gene assigned.
- R-6-Hydroxywarfarin [cytosol] → R-6-Hydroxywarfarin [periplasm]. beta-glucuronidase reaction product export R-6-Hydroxywarfarin, periplasmatic, no gene assigned.
- R-6-Hydroxywarfarin [extracellular space] ⇌ R-6-Hydroxywarfarin [periplasm]. R-6-Hydroxywarfarin diffusion extracellular to periplasm, no gene assigned.
- R-7-Hydroxy Warfarin Glucuronate [extracellular space] ⇌ R-7-Hydroxy Warfarin Glucuronate [periplasm]. R-7-Hydroxy Warfarin Glucuronate diffusion extracellular to periplasm, no gene assigned.
- R-7-Hydroxy Warfarin Glucuronate [periplasm] + proton [periplasm] → R-7-Hydroxy Warfarin Glucuronate [cytosol] + proton [cytosol]. Glucuronate transport in via proton symport R-7-Hydroxy Warfarin Glucuronate, periplasmatic, no gene assigned.
- R-7-Hydroxywarfarin [cytosol] → R-7-Hydroxywarfarin [periplasm]. beta-glucuronidase reaction product export R-7-Hydroxywarfarin, periplasmatic, no gene assigned.
- R-7-Hydroxywarfarin [extracellular space] ⇌ R-7-Hydroxywarfarin [periplasm]. R-7-Hydroxywarfarin diffusion extracellular to periplasm, no gene assigned.
- R-8-Hydroxywarfarin Glucuronate [extracellular space] ⇌ R-8-Hydroxywarfarin Glucuronate [periplasm]. R-8-Hydroxywarfarin Glucuronate diffusion extracellular to periplasm, no gene assigned.
- R-8-Hydroxywarfarin Glucuronate [periplasm] + proton [periplasm] → R-8-Hydroxywarfarin Glucuronate [cytosol] + proton [cytosol]. Glucuronate transport in via proton symport R-8-Hydroxywarfarin Glucuronate, periplasmatic, no gene assigned.
- R-8-Hydroxywarfarin [cytosol] → R-8-Hydroxywarfarin [periplasm]. beta-glucuronidase reaction product export R-8-Hydroxywarfarin, periplasmatic, no gene assigned.
- R-8-Hydroxywarfarin [extracellular space] ⇌ R-8-Hydroxywarfarin [periplasm]. R-8-Hydroxywarfarin diffusion extracellular to periplasm, no gene assigned.
- Salicin [extracellular space] ⇌ Salicin [periplasm]. Salicin diffusion extracellular to periplasm, no gene assigned.
- Phosphoenolpyruvate [cytosol] + Salicin [periplasm] → Pyruvate [cytosol] + Salicin 6-phosphate [cytosol]. salicin transport via PEP:Pyr PTS, periplasmatic, no gene assigned.
- D-glucitol [extracellular space] ⇌ D-glucitol [periplasm]. D-glucitol diffusion extracellular to periplasm, no gene assigned.
- Phosphoenolpyruvate [cytosol] + D-glucitol [periplasm] → Pyruvate [cytosol] + D-Sorbitol 6-phosphate [cytosol]. D sorbitol transport via PEPPyr PTS, periplasmatic, no gene assigned.
- Sb-611855 (Intermediate Of M3) [cytosol] → Sb-611855 (Intermediate Of M3) [periplasm]. beta-glucuronidase reaction product export Sb-611855 (Intermediate Of M3), periplasmatic, no gene assigned.
- Sb-611855 (Intermediate Of M3) [extracellular space] ⇌ Sb-611855 (Intermediate Of M3) [periplasm]. Sb-611855 (Intermediate Of M3) diffusion extracellular to periplasm, no gene assigned.
- Sb_Y (Intermediate Of M4) [cytosol] → Sb_Y (Intermediate Of M4) [periplasm]. beta-glucuronidase reaction product export Sb_Y (Intermediate Of M4), periplasmatic, no gene assigned.
- Sb_Y (Intermediate Of M4) [extracellular space] ⇌ Sb_Y (Intermediate Of M4) [periplasm]. Sb_Y (Intermediate Of M4) diffusion extracellular to periplasm, no gene assigned.
- SCH 488128 [extracellular space] ⇌ SCH 488128 [periplasm]. SCH 488128 diffusion extracellular to periplasm, no gene assigned.
- proton [periplasm] + SCH 488128 [periplasm] → proton [cytosol] + SCH 488128 [cytosol]. Glucuronate transport in via proton symport SCH 488128, periplasmatic, no gene assigned.
- SCH 57871 Glucuronide [extracellular space] ⇌ SCH 57871 Glucuronide [periplasm]. SCH 57871 Glucuronide diffusion extracellular to periplasm, no gene assigned.